Valine, leucine, and isoleucine metabolism in Campylobacter jejuni jejuni 81 176
Subsystem of AGORA2 Campylobacter jejuni jejuni 81 176, a genome-scale metabolic model of Campylobacter jejuni jejuni 81 176, version 2.01. It holds 22 reactions and 12 genes.

reaction | equation | compartment | EC | gene rule | PMID
DHAD1: dihydroxy-acid dehydratase (2,3-dihydroxy-3-methylbutanoate) | (R)-2,3-Dihydroxy-3-methylbutanoate -> 3-methyl-2-oxobutanoate + Water | cytosol | 4.2.1.9 | 354242.17.14.peg | -
3MOBS: 3-methyl-2-oxobutanoate synthase | 3-Carboxy-3-hydroxy-4-methylpentanoate + Coenzyme A + proton <-> 3-methyl-2-oxobutanoate + Acetyl-CoA + Water | cytosol | 2.3.3.13, 4.1.3.12 | 354242.17.1779.peg | -
VALTA: Valine Transaminase | 2-Oxoglutarate + L-valine <-> 3-methyl-2-oxobutanoate + L-glutamate | cytosol | 2.6.1.42, 2.6.1.6 | 354242.17.287_18.peg | -
ILETA: Isoleucine Transaminase | 2-Oxoglutarate + L-isoleucine <-> 3-methyl-2-oxopentanoate + L-glutamate | cytosol | 2.6.1.42 | 354242.17.287_18.peg | -
OIVD3: 2-oxoisovalerate dehydrogenase (acylating; 3-methyl-2-oxopentanoate) | 3-methyl-2-oxopentanoate + Coenzyme A + Nicotinamide adenine dinucleotide -> 2-methylbutanoyl-CoA(4-) + Carbon dioxide + Nicotinamide adenine dinucleotide - reduced | cytosol | 1.2.1.25 | - | -
LEUTA: Leucine Transaminase | 2-Oxoglutarate + L-leucine <-> 4-methyl-2-oxopentanoate + L-glutamate | cytosol | 2.6.1.42, 2.6.1.6, 2.6.1.67 | 354242.17.287_18.peg | -
OIVD1r: 2-oxoisovalerate dehydrogenase (acylating; 4-methyl-2-oxopentaoate) | 4-methyl-2-oxopentanoate + Coenzyme A + Nicotinamide adenine dinucleotide <-> Carbon dioxide + Isovaleryl-CoA + Nicotinamide adenine dinucleotide - reduced | cytosol | 1.2.1.25 | - | -
IPMD2: (2R,3S)-3-methylmalate:NAD+ oxidoreductase | D-erythro-3-Methylmalate + Nicotinamide adenine dinucleotide -> 2-Oxobutanoate + Carbon dioxide + Nicotinamide adenine dinucleotide - reduced | cytosol | - | 354242.17.1778.peg | -
ACHBPL: (S)-2-Aceto-2-hydroxybutanoate pyruvate-lyase (carboxylating) | 2-Oxobutanoate + Hydroxy ethyl Thiamin diphosphate <-> (S)-2-Aceto-2-hydroxybutanoate + Thiamine diphosphate | cytosol | 2.2.1.6 | 354242.17.591_6.peg or 354242.17.592_7.peg | -
2AHBUTI: (S)-2-Aceto-2-hydroxybutanoate isomerase | (S)-2-Aceto-2-hydroxybutanoate <-> (R)-3-Hydroxy-3-methyl-2-oxopentanoate | cytosol | 1.1.1.86, 5.4.99.3 | 6666666.58933.peg.666 | -
23DHMPO: (R)-2,3-Dihydroxy-3-methylpentanoate:NADP+ oxidoreductase | (R)-2,3-Dihydroxy-3-methylpentanoate + Nicotinamide adenine dinucleotide phosphate <-> (R)-3-Hydroxy-3-methyl-2-oxopentanoate + proton + Nicotinamide adenine dinucleotide phosphate - reduced | cytosol | 1.1.1.86 | 6666666.58933.peg.666 | -
KARA2: ketol-acid reductoisomerase (2-Acetolactate) | (S)-2-Aceto-2-hydroxybutanoate + proton + Nicotinamide adenine dinucleotide phosphate - reduced <-> (R)-2,3-Dihydroxy-3-methylpentanoate + Nicotinamide adenine dinucleotide phosphate | cytosol | 1.1.1.86 | 354242.17.654.peg | -
DHAD2: Dihydroxy-acid dehydratase (2,3-dihydroxy-3-methylpentanoate) | (R)-2,3-Dihydroxy-3-methylpentanoate -> 3-methyl-2-oxopentanoate + Water | cytosol | 4.2.1.9 | 354242.17.14.peg | -
ACLS_a: pyruvatethiamin diphosphate acetaldehydetransferase | proton + Pyruvate + Thiamine diphosphate -> Carbon dioxide + Hydroxy ethyl Thiamin diphosphate | cytosol | 2.2.1.6 | 6666666.58933.peg.608 and 6666666.58933.peg.609 | -
ACLS_b: 2-Acetolactate pyruvate-lyase (carboxylating) | (S)-2-Acetolactate + Thiamine diphosphate <-> Hydroxy ethyl Thiamin diphosphate + Pyruvate | cytosol | 2.2.1.6 | 354242.17.591_6.peg or 354242.17.592_7.peg | -
IPMDr: 3-isopropylmalate dehydrogenase (EC 1.1.1.85) | 3-Carboxy-2-hydroxy-4-methylpentanoate + Nicotinamide adenine dinucleotide <-> 3-Carboxy-4-methyl-2-oxopentanoate + proton + Nicotinamide adenine dinucleotide - reduced | cytosol | 1.1.1.85 | 354242.17.1778.peg | -
OMCDC: 2-Oxo-4-methyl-3-carboxypentanoate decarboxylation | 3-Carboxy-4-methyl-2-oxopentanoate + proton -> 4-methyl-2-oxopentanoate + Carbon dioxide | cytosol | 1.1.1.85 | - | -
IPPMIa: 3-isopropylmalate dehydratase | 3-Carboxy-2-hydroxy-4-methylpentanoate <-> 2-Isopropylmaleate + Water | cytosol | 4.2.1.33 | 354242.17.1776_16.peg or 354242.17.1777_15.peg | -
IPPMIb: 2-isopropylmalate hydratase | 2-Isopropylmaleate + Water <-> 3-Carboxy-3-hydroxy-4-methylpentanoate | cytosol | 4.2.1.33 | 354242.17.1776_16.peg or 354242.17.1777_15.peg | -
KARA1: ketol-acid reductoisomerase (2,3-dihydroxy-3-methylbutanoate) | (R)-2,3-Dihydroxy-3-methylbutanoate + Nicotinamide adenine dinucleotide phosphate <-> (S)-2-Acetolactate + proton + Nicotinamide adenine dinucleotide phosphate - reduced | cytosol | 1.1.1.86 | 354242.17.654.peg | -
ALACI: (S)-2-Acetolactate isomerase | (S)-2-Acetolactate <-> 2-Oxo-3-hydroxyisovalerate | cytosol | 5.4.99.3, 1.1.1.86 | 354242.17.654.peg | -
KARA3: ketol-acid reductoisomerase (2,3-dihydroxy-3-methylbutanoate) | (R)-2,3-Dihydroxy-3-methylbutanoate + Nicotinamide adenine dinucleotide phosphate <-> 2-Oxo-3-hydroxyisovalerate + proton + Nicotinamide adenine dinucleotide phosphate - reduced | cytosol | 1.1.1.86 | 354242.17.654.peg | -